One subsystem of filtered-Reactions.tbl (DriesClose/Validation-PaRMMoSaHN), a genome-scale metabolic model of an organism or community that the file does not name: 3 reactions and 2 genes.

- 2 S-Adenosyl-L-methionine + UroporphyrinogenIII ⇌ H+ + 2 S-Adenosyl-homocysteine + Precorrin 2 in the cytosol. S-Adenosyl-L-methionine:uroporphyrin-III C-methyltransferase (EC 2.1.1.107), encoded by BCPNCO_00540 or BCPNCO_00545.
- S-Adenosyl-L-methionine + UroporphyrinogenIII ⇌ H+ + S-Adenosyl-homocysteine + Precorrin 1 in the cytosol. S-adenosyl-L-methionine:uroporphyrinogen-III C-methyltransferase (EC 2.1.1.107), encoded by BCPNCO_00540 or BCPNCO_00545.
- S-Adenosyl-L-methionine + Precorrin 1 ⇌ S-Adenosyl-homocysteine + Precorrin 2 in the cytosol. S-adenosyl-L-methionine:precorrin-1 C-methyltransferase (EC 2.1.1.107), encoded by BCPNCO_00540 or BCPNCO_00545.

Subsystem: factor 430 biosynthesis